Glutathione metabolism in Collinsella aerofaciens (metagenomic species pangenome msp_1244)
Subsystem of Gut microbiome atlas model msp_1244, a genome-scale metabolic model of Collinsella aerofaciens (metagenomic species pangenome msp_1244). It holds 3 reactions.
The model file names no subsystems; reactions are grouped by the subsystem or pathway that their identifiers have in BiGG, VMH, KEGG or MetaCyc, so a group may be only a fragment of its pathway.

1. glutathione hydralase (periplasmic) (rxn00350), EC 2.3.2.2, 3.4.11.4
   H2O + GSH <=> L-Glutamate + Cys-Gly  (cytosol)

2. membrane alanyl aminopeptidase (rxn00650), EC 3.4.11.2, 3.4.11.1, 3.4.11.23, 3.4.13.3
   H2O + Cys-Gly <=> Glycine + L-Cysteine  (cytosol)

3. S-adenosylmethioninamine:cadaverine 3-aminopropyltransferase (rxn12049), EC 2.5.1.16
   S-Adenosylmethioninamine + Cadaverine => H+ + 5-Methylthioadenosine + Aminopropylcadaverine  (cytosol)